# Carbapenem biosynthesis - Actinomyces sp. 432
KEGG pathway actz00332
Organism: Actinomyces sp. 432 (Prokaryotes > Bacteria > Actinomycetota > Actinomyces)
Projected from a reference pathway through KEGG orthologs, so not all of it need apply to this organism.
Only part of this genome's gene assignments is listed here.
Class: Metabolism > Biosynthesis of other secondary metabolites

Reactions
* L-Glutamyl 5-phosphate => L-Glutamate 5-semialdehyde. L-Glutamate 5-semialdehyde + Orthophosphate + NADP+ <=> L-Glutamyl 5-phosphate + NADPH + H+ (R03313, EC 1.2.1.41). Catalysed by glutamate-5-semialdehyde dehydrogenase: CWT12_03890.
